Salmonella_SEED_model (hariszaf/Salmonella-infantis-GEM): Chloroalkane and chloroalkene degradation
Organism: an organism or community that the file does not name
3 reactions and 4 genes.
The model file names no subsystems; reactions are grouped by the subsystem or pathway that their identifiers have in BiGG, VMH, KEGG or MetaCyc, so a group may be only a fragment of its pathway.

reaction | equation | compartment | EC | gene rule | PMID
rxn14054_c0: trans-3-Chloro-2-propene-1-ol:NAD+ oxidoreductase | NAD + trans-3-Chloro-2-propene-1-ol <-> NADH + H+ + 3-Chloroallyl aldehyde | cytosol_0 | 1.1.1.1 | fig|6666666.963724.peg.4372 or fig|6666666.963724.peg.2591 or fig|6666666.963724.peg.4147 | -
rxn14089_c0: cis-3-Chloro-2-propene-1-ol:NAD+ oxidoreductase | NAD + cis-3-Chloro-2-propene-1-ol <-> NADH + H+ + cis-3-Chloroallyl aldehyde | cytosol_0 | 1.1.1.1 | fig|6666666.963724.peg.4147 or fig|6666666.963724.peg.2591 or fig|6666666.963724.peg.4372 | -
rxn00428_c0: dichloromethane chloride lyase adding H2O chloride hydrolysing formaldehyde forming | H2O + Dichloromethane <-> Formaldehyde + 2 H+ + 2 Cl- | cytosol_0 | 4.5.1.3 | fig|6666666.963724.peg.3307 | -